A KEGG organism pathway
Organism: Anaeromyxobacter dehalogenans 2CP-C (Prokaryotes > Bacteria > Myxococcota > Anaeromyxobacter) (part 6 of 7)
Projected from a reference pathway through KEGG orthologs, so not all of it need apply to this organism.

Further reactions:
* Oxaloacetate <=> L-Aspartate. L-Aspartate + H2O + Oxygen <=> Oxaloacetate + Ammonia + Hydrogen peroxide (R00357, EC 1.4.3.16). Catalysed by L-aspartate oxidase: Adeh_3566.
* Glyoxylate <=> Glycolate. Glycolate + NAD+ <=> Glyoxylate + NADH + H+ (R00717, EC 1.1.1.26). Catalysed by glyoxylate reductase: Adeh_1858.
* 2-Oxoglutarate <=> Succinyl-CoA. 2-Oxoglutarate + CoA + NAD+ <=> Succinyl-CoA + CO2 + NADH + H+ (R08549, EC 1.2.1.105). Catalysed by 2-oxoglutarate dehydrogenase E1 component: Adeh_0781; dihydrolipoyl dehydrogenase: Adeh_1822; 2-oxoglutarate dehydrogenase E2 component (dihydrolipoamide succinyltransferase): Adeh_0782.
* D-Glutamate <=> D-Glutamine. D-Glutamine + H2O <=> D-Glutamate + Ammonia (R01579, EC 3.5.1.2). Catalysed by phosphoribosylformylglycinamidine synthase subunit PurQ / glutaminase: Adeh_3841.
* 2-Methylpropanoyl-CoA <=> 2-Methylprop-2-enoyl-CoA. 2-Methylpropanoyl-CoA + Acceptor <=> 2-Methylprop-2-enoyl-CoA + Reduced acceptor (R02661, EC 1.3.8.1, 1.3.8.7). Catalysed by butyryl-CoA dehydrogenase: Adeh_1665; acyl-CoA dehydrogenase: Adeh_1132.
* 2-Methylprop-2-enoyl-CoA <=> (S)-3-Hydroxyisobutyryl-CoA. 2-Methylprop-2-enoyl-CoA + H2O <=> (S)-3-Hydroxyisobutyryl-CoA (R04224, EC 4.2.1.17). Catalysed by 3-hydroxyacyl-CoA dehydrogenase / enoyl-CoA hydratase / 3-hydroxybutyryl-CoA epimerase: Adeh_0408.
* (S)-Methylmalonate semialdehyde <=> Propanoyl-CoA. (S)-Methylmalonate semialdehyde + CoA + NAD+ <=> Propanoyl-CoA + CO2 + NADH + H+ (R00935, EC 1.2.1.27). Catalysed by malonate-semialdehyde dehydrogenase (acetylating) / methylmalonate-semialdehyde dehydrogenase: Adeh_2245.
* Phenylpyruvate <=> 2-Hydroxyphenylacetate. Phenylpyruvate + Oxygen <=> 2-Hydroxyphenylacetate + CO2 (R01372, EC 1.13.11.27). Catalysed by 4-hydroxyphenylpyruvate dioxygenase: Adeh_3422.
* 2-Phenylacetamide <=> Phenylacetic acid. 2-Phenylacetamide + H2O <=> Phenylacetic acid + Ammonia (R02540, EC 3.5.1.4). Catalysed by amidase: Adeh_2922, Adeh_3433.
* L-Phenylalanine <=> L-Tyrosine. Tetrahydrobiopterin + L-Phenylalanine + Oxygen <=> Dihydrobiopterin + L-Tyrosine + H2O (R01795, EC 1.14.16.1). Catalysed by phenylalanine-4-hydroxylase: Adeh_2800.
* Itaconate <=> Itaconyl-CoA. ATP + Itaconate + CoA <=> ADP + Orthophosphate + Itaconyl-CoA (R02404, EC 6.2.1.5). Catalysed by succinyl-CoA synthetase alpha subunit: Adeh_1628; succinyl-CoA synthetase beta subunit: Adeh_1627.
* Glycerone phosphate <=> Methylglyoxal. Glycerone phosphate <=> Methylglyoxal + Orthophosphate (R01016, EC 4.2.3.3). Catalysed by methylglyoxal synthase: Adeh_1240.
* D-Fructose 6-phosphate <=> D-Fructose 1,6-bisphosphate. Diphosphate + D-Fructose 6-phosphate <=> Orthophosphate + D-Fructose 1,6-bisphosphate (R00764, EC 2.7.1.90). Catalysed by ATP-dependent phosphofructokinase / diphosphate-dependent phosphofructokinase: Adeh_2085.
* GTP <=> GMP. GTP + H2O <=> GMP + Diphosphate (R00426, EC 3.6.1.9). Catalysed by nucleoside triphosphate diphosphatase: Adeh_2724.
* GTP <=> Guanosine 3'-diphosphate 5'-triphosphate. ATP + GTP <=> AMP + Guanosine 3'-diphosphate 5'-triphosphate (R00429, EC 2.7.6.5). Catalysed by GTP diphosphokinase / guanosine-3',5'-bis(diphosphate) 3'-diphosphatase: Adeh_2550.
* Guanosine 3'-diphosphate 5'-triphosphate <=> Guanosine 3',5'-bis(diphosphate). Guanosine 3'-diphosphate 5'-triphosphate + H2O <=> Guanosine 3',5'-bis(diphosphate) + Orthophosphate (R03409, EC 3.6.1.11, 3.6.1.40). Catalysed by exopolyphosphatase / guanosine-5'-triphosphate,3'-diphosphate pyrophosphatase: Adeh_0658.
* Guanosine 3',5'-bis(diphosphate) <=> GDP. Guanosine 3',5'-bis(diphosphate) + H2O <=> GDP + Diphosphate (R00336, EC 3.1.7.2). Catalysed by GTP diphosphokinase / guanosine-3',5'-bis(diphosphate) 3'-diphosphatase: Adeh_2550.
* GDP <=> GTP. GTP + Pyruvate <=> GDP + Phosphoenolpyruvate (R00430, EC 2.7.1.40). Catalysed by pyruvate kinase: Adeh_4234.
* Guanine <=> GMP. GMP + Diphosphate <=> Guanine + 5-Phospho-alpha-D-ribose 1-diphosphate (R01229, EC 2.4.2.22, 2.4.2.8). Catalysed by hypoxanthine phosphoribosyltransferase: Adeh_0127; xanthine phosphoribosyltransferase: Adeh_1006.
* Xanthine <=> Xanthosine 5'-phosphate. Xanthosine 5'-phosphate + Diphosphate <=> Xanthine + 5-Phospho-alpha-D-ribose 1-diphosphate (R02142, EC 2.4.2.22, 2.4.2.8). Catalysed by hypoxanthine phosphoribosyltransferase: Adeh_0127; xanthine phosphoribosyltransferase: Adeh_1006.
* Xanthosine 5'-phosphate <=> Xanthosine. Xanthosine 5'-phosphate + H2O <=> Xanthosine + Orthophosphate (R02719, EC 3.1.3.5). Catalysed by 5'/3'-nucleotidase: Adeh_0753; 5'-nucleotidase / UDP-sugar diphosphatase: Adeh_3107.
* Xanthosine <=> Xanthine. Xanthosine + Orthophosphate <=> Xanthine + alpha-D-Ribose 1-phosphate (R02297, EC 2.4.2.1). Catalysed by purine-nucleoside phosphorylase: Adeh_0618; purine-nucleoside phosphorylase: Adeh_2522.
* dGTP <=> dGMP. dGTP + H2O <=> dGMP + Diphosphate (R01855, EC 3.6.1.-). Catalysed by XTP/dITP diphosphohydrolase: Adeh_3360.
* dGTP <=> Deoxyguanosine. dGTP + H2O <=> Deoxyguanosine + Triphosphate (R01856, EC 3.1.5.1). Catalysed by dGTPase: Adeh_2590, Adeh_3864.
* Deoxyguanosine <=> dGMP. dGMP + H2O <=> Deoxyguanosine + Orthophosphate (R01968, EC 3.1.3.5). Catalysed by 5'/3'-nucleotidase: Adeh_0753; 5'-nucleotidase / UDP-sugar diphosphatase: Adeh_3107.
* Deoxyguanosine <=> Guanine. Deoxyguanosine + Orthophosphate <=> Guanine + 2-Deoxy-D-ribose 1-phosphate (R01969, EC 2.4.2.1). Catalysed by purine-nucleoside phosphorylase: Adeh_0618; purine-nucleoside phosphorylase: Adeh_2522.
* Tetrahydrofolate <=> 10-Formyltetrahydrofolate. 10-Formyltetrahydrofolate + H2O <=> Formate + Tetrahydrofolate (R00944, EC 3.5.1.10). Catalysed by formyltetrahydrofolate deformylase: Adeh_2012.
* Folinic acid <=> 5,10-Methenyltetrahydrofolate. ATP + Folinic acid + H+ <=> ADP + Orthophosphate + 5,10-Methenyltetrahydrofolate (R02301, EC 6.3.3.2). Catalysed by 5-formyltetrahydrofolate cyclo-ligase: Adeh_1046.
* Tetrahydrofolate <=> 10-Formyltetrahydrofolate. L-Methionyl-tRNA + 10-Formyltetrahydrofolate <=> Tetrahydrofolate + N-Formylmethionyl-tRNA (R03940, EC 2.1.2.9). Catalysed by methionyl-tRNA formyltransferase: Adeh_3969.
* Tetrahydrofolate <=> 5,10-Methenyltetrahydrofolate. 5'-Phosphoribosylglycinamide + 5,10-Methenyltetrahydrofolate + H2O <=> 5'-Phosphoribosyl-N-formylglycinamide + Tetrahydrofolate (R04326, EC 2.1.2.2). Catalysed by phosphoribosylglycinamide formyltransferase 1: Adeh_1254.
* L-Methionine <=> Methanethiol. O-Acetyl-L-homoserine + Methanethiol <=> L-Methionine + Acetate (R00651, EC 2.5.1.49). Catalysed by O-acetylhomoserine (thiol)-lyase: Adeh_0924.
* Hydrogen sulfide <=> Thiosulfate. Thiosulfate + Menaquinol <=> Sulfite + Hydrogen sulfide + Menaquinone (R10149, EC 1.8.5.5). Catalysed by thiosulfate reductase / polysulfide reductase chain A: Adeh_2632.
* Thiosulfate <=> Sulfite. Thiosulfate + Cyanide ion <=> Sulfite + Thiocyanate (R01931, EC 2.8.1.1). Catalysed by thiosulfate/3-mercaptopyruvate sulfurtransferase: Adeh_3515; thiosulfate sulfurtransferase: Adeh_2652.
* Adenylyl sulfate <=> P1,P4-Bis(5'-adenosyl)tetraphosphate. Adenylyl sulfate + ATP <=> Sulfate + P1,P4-Bis(5'-adenosyl)tetraphosphate (R01618, EC 2.7.7.53). Catalysed by ATP adenylyltransferase: Adeh_1522.
* Adenosine <=> Adenine. Adenosine + Orthophosphate <=> Adenine + alpha-D-Ribose 1-phosphate (R01561, EC 2.4.2.1). Catalysed by purine-nucleoside phosphorylase: Adeh_0618; purine-nucleoside phosphorylase: Adeh_2522; purine-nucleoside/S-methyl-5'-thioadenosine phosphorylase / adenosine deaminase: Adeh_2703.
* AMP <=> Adenine. AMP + Diphosphate <=> Adenine + 5-Phospho-alpha-D-ribose 1-diphosphate (R00190, EC 2.4.2.7). Catalysed by adenine phosphoribosyltransferase: Adeh_0751.
* P1,P4-Bis(5'-adenosyl)tetraphosphate <=> ADP. ADP + ATP <=> Orthophosphate + P1,P4-Bis(5'-adenosyl)tetraphosphate (R00126, EC 2.7.7.53). Catalysed by ATP adenylyltransferase: Adeh_1522.
* ATP <=> AMP. ATP + H2O <=> AMP + Diphosphate (R00087, EC 3.6.1.9). Catalysed by nucleoside triphosphate diphosphatase: Adeh_2724.
* 3',5'-Cyclic AMP <=> AMP. 3',5'-Cyclic AMP + H2O <=> AMP (R00191, EC 3.1.4.53). Catalysed by 3',5'-cyclic-AMP phosphodiesterase: Adeh_1452.
* dATP <=> dADP. dATP + Pyruvate <=> dADP + Phosphoenolpyruvate (R01138, EC 2.7.1.40). Catalysed by pyruvate kinase: Adeh_4234.
* dADP <=> dAMP. ATP + dAMP <=> ADP + dADP (R01547, EC 2.7.4.3). Catalysed by adenylate kinase: Adeh_1925.
* dAMP <=> Deoxyadenosine. dAMP + H2O <=> Deoxyadenosine + Orthophosphate (R02088, EC 3.1.3.5). Catalysed by 5'/3'-nucleotidase: Adeh_0753; 5'-nucleotidase / UDP-sugar diphosphatase: Adeh_3107.
* Deoxyadenosine <=> Deoxyinosine. Deoxyadenosine + H2O <=> Deoxyinosine + Ammonia (R02556, EC 3.5.4.4). Catalysed by adenosine deaminase: Adeh_0098, Adeh_1249.
* Deoxyadenosine <=> Adenine. Deoxyadenosine + Orthophosphate <=> Adenine + 2-Deoxy-D-ribose 1-phosphate (R02557, EC 2.4.2.1). Catalysed by purine-nucleoside phosphorylase: Adeh_0618; purine-nucleoside phosphorylase: Adeh_2522.
* Sulfite <=> Sulfate. Sulfite + Quinone + H2O <=> Sulfate + Hydroquinone (R11487, EC 1.8.5.6). Catalysed by sulfite dehydrogenase (quinone) subunit SoeB: Adeh_2631.
* Cob(I)yrinate a,c diamide <=> Adenosyl cobyrinate a,c diamide. Cob(I)yrinate a,c diamide + ATP <=> Adenosyl cobyrinate a,c diamide + Triphosphate (R05220, EC 2.5.1.17). Catalysed by cob(I)alamin adenosyltransferase: Adeh_3476.
* 1-(5'-Phosphoribosyl)-5-amino-4-imidazolecarboxamide <=> 5-Amino-4-imidazolecarboxyamide. 1-(5'-Phosphoribosyl)-5-amino-4-imidazolecarboxamide + Diphosphate <=> 5-Amino-4-imidazolecarboxyamide + 5-Phospho-alpha-D-ribose 1-diphosphate (R04378, EC 2.4.2.7). Catalysed by adenine phosphoribosyltransferase: Adeh_0751.
* Hypoxanthine <=> Deoxyinosine. Deoxyinosine + Orthophosphate <=> Hypoxanthine + 2-Deoxy-D-ribose 1-phosphate (R02748, EC 2.4.2.1). Catalysed by purine-nucleoside phosphorylase: Adeh_0618; purine-nucleoside phosphorylase: Adeh_2522.
* IMP <=> Hypoxanthine. IMP + Diphosphate <=> Hypoxanthine + 5-Phospho-alpha-D-ribose 1-diphosphate (R01132, EC 2.4.2.8). Catalysed by hypoxanthine phosphoribosyltransferase: Adeh_0127.
* IMP <=> GMP. IMP + Ammonia + NADP+ <=> GMP + NADPH + H+ (R01134, EC 1.7.1.7). Catalysed by GMP reductase: Adeh_3135.
* Dimethylallyl diphosphate <=> tRNA containing 6-isopentenyladenosine. Dimethylallyl diphosphate + tRNA adenine <=> Diphosphate + tRNA containing 6-isopentenyladenosine (R01122, EC 2.5.1.75). Catalysed by tRNA dimethylallyltransferase: Adeh_1512.
* D-Fructose <=> D-Fructose 6-phosphate. ATP + D-Fructose <=> ADP + D-Fructose 6-phosphate (R00760, EC 2.7.1.4). Catalysed by fructokinase: Adeh_1304.
* D-Fructose 1-phosphate <=> Glycerone phosphate. D-Fructose 1-phosphate <=> Glycerone phosphate + D-Glyceraldehyde (R02568, EC 4.1.2.13). Catalysed by fructose-bisphosphate aldolase, class I: Adeh_2510.
* D-Mannose <=> D-Mannose 6-phosphate. Protein N(pi)-phospho-L-histidine + D-Mannose <=> Protein histidine + D-Mannose 6-phosphate (R02630, EC 2.7.1.191). Catalysed by mannose PTS system EIIA component: Adeh_0148; mannose PTS system EIID component: Adeh_0151.
* beta-D-Glucose <=> beta-D-Glucose 6-phosphate. ATP + beta-D-Glucose <=> ADP + beta-D-Glucose 6-phosphate (R01600, EC 2.7.1.2). Catalysed by glucokinase: Adeh_0161.
* CTP <=> CMP. CTP + H2O <=> CMP + Diphosphate (R00515, EC 3.6.1.9, 3.6.1.-). Catalysed by nucleoside triphosphate diphosphatase: Adeh_2724; nucleoside triphosphate pyrophosphatase: Adeh_2502.
* CMP <=> Cytidine. CMP + H2O <=> Cytidine + Orthophosphate (R00511, EC 3.1.3.5). Catalysed by 5'/3'-nucleotidase: Adeh_0753; 5'-nucleotidase / UDP-sugar diphosphatase: Adeh_3107.
* Cytidine <=> Uridine. Cytidine + H2O <=> Uridine + Ammonia (R01878, EC 3.5.4.5). Catalysed by cytidine deaminase: Adeh_0620.
* Uracil <=> Pseudouridine 5'-phosphate. Uracil + D-Ribose 5-phosphate <=> Pseudouridine 5'-phosphate + H2O (R01055, EC 4.2.1.70). Catalysed by pseudouridylate synthase: Adeh_1601.
* CMP <=> Cytidine. ATP + Cytidine <=> ADP + CMP (R00513, EC 2.7.1.48). Catalysed by uridine kinase: Adeh_3723.
* CMP <=> Cytidine. UTP + Cytidine <=> UDP + CMP (R00516). Catalysed by uridine kinase: Adeh_3723.
* CMP <=> Cytidine. GTP + Cytidine <=> GDP + CMP (R00517, EC 2.7.1.48). Catalysed by uridine kinase: Adeh_3723.
* CMP <=> Cytidine. dATP + Cytidine <=> dADP + CMP (R01548). Catalysed by uridine kinase: Adeh_3723.
* CMP <=> Cytidine. dGTP + Cytidine <=> dGDP + CMP (R02091). Catalysed by uridine kinase: Adeh_3723.
* CMP <=> Cytidine. dCTP + Cytidine <=> dCDP + CMP (R02371). Catalysed by uridine kinase: Adeh_3723.
* CMP <=> Cytidine. dUTP + Cytidine <=> dUDP + CMP (R02372). Catalysed by uridine kinase: Adeh_3723.
* CDP <=> CMP. ATP + CMP <=> ADP + CDP (R00512, EC 2.7.4.25). Catalysed by CMP/dCMP kinase: Adeh_1515.
* dUDP <=> dUMP. ATP + dUMP <=> ADP + dUDP (R02098, EC 2.7.4.9). Catalysed by dTMP kinase: Adeh_1721, Adeh_3313.
* dUMP <=> dCMP. dCMP + H2O <=> dUMP + Ammonia (R01663, EC 3.5.4.12). Catalysed by dCMP deaminase: Adeh_1552.
* L-Lysine <=> (3S)-3,6-Diaminohexanoate (R00461, EC 5.4.3.2). Catalysed by lysine 2,3-aminomutase: Adeh_2547, Adeh_2548.
* (3S)-3,6-Diaminohexanoate <=> (3S,5S)-3,5-Diaminohexanoate (R03275, EC 5.4.3.3). Catalysed by beta-lysine 5,6-aminomutase alpha subunit: Adeh_1483; beta-lysine 5,6-aminomutase beta subunit: Adeh_1485.
* (3S,5S)-3,5-Diaminohexanoate <=> (S)-5-Amino-3-oxohexanoic acid. (3S,5S)-3,5-Diaminohexanoate + H2O + NAD+ <=> (S)-5-Amino-3-oxohexanoic acid + Ammonia + NADH + H+ (R03349, EC 1.4.1.11). Catalysed by L-erythro-3,5-diaminohexanoate dehydrogenase: Adeh_3294.
* (S)-5-Amino-3-oxohexanoic acid <=> L-3-Aminobutyryl-CoA. (S)-5-Amino-3-oxohexanoic acid + Acetyl-CoA <=> L-3-Aminobutyryl-CoA + Acetoacetate (R10564, EC 2.3.1.247). Catalysed by 3-keto-5-aminohexanoate cleavage enzyme: Adeh_1487.
* L-3-Aminobutyryl-CoA <=> Crotonoyl-CoA. L-3-Aminobutyryl-CoA <=> Crotonoyl-CoA + Ammonia (R03030, EC 4.3.1.14). Catalysed by 3-aminobutyryl-CoA ammonia-lyase: Adeh_1486.
* 5-Aminopentanoate <=> D-Proline (R02825, EC 1.21.4.1). Catalysed by D-proline reductase (dithiol) PrdB: Adeh_1149.
* D-Lysine <=> (2R,5S)-2,5-Diaminohexanoate (R02852, EC 5.4.3.3). Catalysed by beta-lysine 5,6-aminomutase alpha subunit: Adeh_1483; beta-lysine 5,6-aminomutase beta subunit: Adeh_1485.
* L-Serine <=> L-Cysteine. L-Serine + Hydrogen sulfide <=> L-Cysteine + H2O (R00891, EC 4.2.1.22). Catalysed by cystathionine beta-synthase: Adeh_3300, Adeh_3706.
* L-Serine <=> 5,10-Methylenetetrahydromethanopterin. L-Serine + 5,6,7,8-Tetrahydromethanopterin <=> 5,10-Methylenetetrahydromethanopterin + Glycine + H2O (R09099, EC 2.1.2.1). Catalysed by glycine hydroxymethyltransferase: Adeh_2744.
* Chitin <=> N-Acetyl-D-glucosamine. Chitin + H2O <=> N-Acetyl-D-glucosamine + Chitin (R01206, EC 3.2.1.14). Catalysed by chitinase: Adeh_2204.
* N-Acetyl-D-glucosamine <=> N-Acetyl-alpha-D-glucosamine 1-phosphate. N-Acetyl-D-glucosamine + ATP <=> N-Acetyl-alpha-D-glucosamine 1-phosphate + ADP (R08968, EC 2.7.1.162, 2.7.1.-). Catalysed by N-acetylmuramate 1-kinase: Adeh_3705.
* Chitin <=> Chitobiose. Chitin + H2O <=> Chitobiose + Chitin (R02334, EC 3.2.1.14). Catalysed by chitinase: Adeh_2204.
* Chitobiose <=> N-Acetyl-D-glucosamine. Chitobiose + H2O <=> 2 N-Acetyl-D-glucosamine (R00022, EC 3.2.1.52). Catalysed by beta-N-acetylhexosaminidase: Adeh_4264.
* Uroporphyrinogen I <=> Coproporphyrinogen I. Uroporphyrinogen I <=> Coproporphyrinogen I + 4 CO2 (R04972, EC 4.1.1.37). Catalysed by uroporphyrinogen decarboxylase: Adeh_1088.
* Heme <=> Heme O. Heme + H2O + trans,trans-Farnesyl diphosphate <=> Heme O + Diphosphate (R07411, EC 2.5.1.141). Catalysed by heme o synthase: Adeh_0901.
* Heme O <=> Heme A. Heme O + H2O + 2 Acceptor <=> Heme A + 2 Reduced acceptor (R07412, EC 1.17.99.9). Catalysed by heme a synthase: Adeh_0200.
* Hydroxyproline <=> L-1-Pyrroline-3-hydroxy-5-carboxylate. Hydroxyproline + NAD+ <=> L-1-Pyrroline-3-hydroxy-5-carboxylate + NADH + H+ (R03291, EC 1.5.1.2). Catalysed by pyrroline-5-carboxylate reductase: Adeh_2480.
* Hydroxyproline <=> L-1-Pyrroline-3-hydroxy-5-carboxylate. Hydroxyproline + NADP+ <=> L-1-Pyrroline-3-hydroxy-5-carboxylate + NADPH + H+ (R03293, EC 1.5.1.2). Catalysed by pyrroline-5-carboxylate reductase: Adeh_2480.
* alpha-D-Ribose 1-phosphate <=> D-Ribose 5-phosphate (R01057, EC 5.4.2.2, 5.4.2.7). Catalysed by phosphoglucomutase: Adeh_2029; phosphopentomutase: Adeh_0905; phosphomannomutase / phosphoglucomutase: Adeh_0160.
* UMP <=> UTP. UTP + H2O <=> UMP + Diphosphate (R00662, EC 3.6.1.9, 3.6.1.-). Catalysed by nucleoside triphosphate diphosphatase: Adeh_2724; nucleoside triphosphate pyrophosphatase: Adeh_2502.
* UMP <=> Uridine. UMP + H2O <=> Uridine + Orthophosphate (R00963, EC 3.1.3.5). Catalysed by 5'/3'-nucleotidase: Adeh_0753; 5'-nucleotidase / UDP-sugar diphosphatase: Adeh_3107.
* UMP <=> Uracil. UMP + Diphosphate <=> Uracil + 5-Phospho-alpha-D-ribose 1-diphosphate (R00966, EC 2.4.2.9). Catalysed by uracil phosphoribosyltransferase: Adeh_0126; pyrimidine operon attenuation protein / uracil phosphoribosyltransferase: Adeh_1617.
* UMP <=> Uridine. UTP + Uridine <=> UDP + UMP (R00967). Catalysed by uridine kinase: Adeh_3723.
* UMP <=> Uridine. GTP + Uridine <=> GDP + UMP (R00968, EC 2.7.1.48). Catalysed by uridine kinase: Adeh_3723.
* UMP <=> Uridine. ITP + Uridine <=> IDP + UMP (R00970). Catalysed by uridine kinase: Adeh_3723.
* UMP <=> Uridine. dGTP + Uridine <=> dGDP + UMP (R01880). Catalysed by uridine kinase: Adeh_3723.
* UMP <=> Uridine. dTTP + Uridine <=> dTDP + UMP (R02097). Catalysed by uridine kinase: Adeh_3723.
* UMP <=> Uridine. dCTP + Uridine <=> dCDP + UMP (R02327). Catalysed by uridine kinase: Adeh_3723.
* UMP <=> Uridine. dUTP + Uridine <=> dUDP + UMP (R02332). Catalysed by uridine kinase: Adeh_3723.
* Thiamin diphosphate <=> Thiamin monophosphate. Thiamin diphosphate + H2O <=> Thiamin monophosphate + Orthophosphate (R00615, EC 3.6.1.-). Catalysed by ribosome biogenesis GTPase / thiamine phosphate phosphatase: Adeh_3133.
* Thiamin diphosphate <=> Thiamin triphosphate. Thiamin diphosphate + ADP <=> Thiamin triphosphate + AMP (R11319, EC 2.7.4.3). Catalysed by adenylate kinase: Adeh_1925.
* Inositol 1-phosphate <=> myo-Inositol. Inositol 1-phosphate + H2O <=> myo-Inositol + Orthophosphate (R01185, EC 3.1.3.25). Catalysed by myo-inositol-1(or 4)-monophosphatase: Adeh_3387.
* 1-Phosphatidyl-D-myo-inositol <=> Phosphatidyl-myo-inositol monomannoside. GDP-D-mannose + 1-Phosphatidyl-D-myo-inositol <=> GDP + Phosphatidyl-myo-inositol monomannoside (R12038, EC 2.4.1.345). Catalysed by phosphatidyl-myo-inositol alpha-mannosyltransferase: Adeh_2418, Adeh_3504, Adeh_4147.
* Menaquinone <=> Menaquinol. Menaquinone + H+ + NADH <=> Menaquinol + NAD+ (R02964, EC 1.6.5.2). Catalysed by NAD(P)H dehydrogenase (quinone): Adeh_3095.
* 2-Polyprenyl-6-methoxy-1,4-benzoquinone <=> 2-Polyprenyl-3-methyl-6-methoxy-1,4-benzoquinone. 2-Polyprenyl-6-methoxy-1,4-benzoquinone + S-Adenosyl-L-methionine <=> 2-Polyprenyl-3-methyl-6-methoxy-1,4-benzoquinone + S-Adenosyl-L-homocysteine (R08774). Catalysed by demethylmenaquinone methyltransferase / 2-methoxy-6-polyprenyl-1,4-benzoquinol methylase: Adeh_0374.
* Links Ubiquinol and Ubiquinone. 2 Ubiquinol + Oxygen + 4 H+ <=> 2 Ubiquinone + 2 H2O + 4 H+ (R11325, EC 7.1.1.7). Catalysed by cytochrome bd ubiquinol oxidase subunit I: Adeh_0939, Adeh_3730; cytochrome bd ubiquinol oxidase subunit II: Adeh_0940, Adeh_3731.
* meso-2,6-Diaminoheptanedioate <=> UDP-N-acetylmuramoyl-L-alanyl-gamma-D-glutamyl-meso-2,6-diaminopimelate. ATP + UDP-N-acetylmuramoyl-L-alanyl-D-glutamate + meso-2,6-Diaminoheptanedioate <=> ADP + Orthophosphate + UDP-N-acetylmuramoyl-L-alanyl-gamma-D-glutamyl-meso-2,6-diaminopimelate (R02788, EC 6.3.2.13). Catalysed by UDP-N-acetylmuramoyl-L-alanyl-D-glutamate--2,6-diaminopimelate ligase: Adeh_3766.
* UDP-N-acetylmuramoyl-L-alanyl-gamma-D-glutamyl-meso-2,6-diaminopimelate <=> UDP-N-acetylmuramoyl-L-alanyl-D-glutamyl-6-carboxy-L-lysyl-D-alanyl-D-alanine. ATP + UDP-N-acetylmuramoyl-L-alanyl-gamma-D-glutamyl-meso-2,6-diaminopimelate + D-Alanyl-D-alanine <=> ADP + Orthophosphate + UDP-N-acetylmuramoyl-L-alanyl-D-glutamyl-6-carboxy-L-lysyl-D-alanyl-D-alanine (R04617, EC 6.3.2.10). Catalysed by UDP-N-acetylmuramoyl-tripeptide--D-alanyl-D-alanine ligase: Adeh_3767.
* UDP-N-acetylmuramoyl-L-alanyl-D-glutamyl-6-carboxy-L-lysyl-D-alanyl-D-alanine <=> Undecaprenyl-diphospho-N-acetylmuramoyl-L-alanyl-D-glutamyl-meso-2,6-diaminopimeloyl-D-alanyl-D-alanine. UDP-N-acetylmuramoyl-L-alanyl-D-glutamyl-6-carboxy-L-lysyl-D-alanyl-D-alanine + di-trans,poly-cis-Undecaprenyl phosphate <=> UMP + Undecaprenyl-diphospho-N-acetylmuramoyl-L-alanyl-D-glutamyl-meso-2,6-diaminopimeloyl-D-alanyl-D-alanine (R05630, EC 2.7.8.13). Catalysed by phospho-N-acetylmuramoyl-pentapeptide-transferase: Adeh_3768.
* Undecaprenyl-diphospho-N-acetylmuramoyl-L-alanyl-D-glutamyl-meso-2,6-diaminopimeloyl-D-alanyl-D-alanine <=> Undecaprenyl-diphospho-N-acetylmuramoyl-(N-acetylglucosamine)-L-alanyl-D-glutamyl-meso-2,6-diaminopimeloyl-D-alanyl-D-alanine. Undecaprenyl-diphospho-N-acetylmuramoyl-L-alanyl-D-glutamyl-meso-2,6-diaminopimeloyl-D-alanyl-D-alanine + UDP-N-acetyl-alpha-D-glucosamine <=> Undecaprenyl-diphospho-N-acetylmuramoyl-(N-acetylglucosamine)-L-alanyl-D-glutamyl-meso-2,6-diaminopimeloyl-D-alanyl-D-alanine + UDP (R05032, EC 2.4.1.227). Catalysed by UDP-N-acetylglucosamine--N-acetylmuramyl-(pentapeptide) pyrophosphoryl-undecaprenol N-acetylglucosamine transferase: Adeh_3771.
* UDP-glucose <=> D-Glucose 1-phosphate. UDP-glucose + H2O <=> UMP + D-Glucose 1-phosphate (R00287, EC 3.6.1.9). Catalysed by nucleoside triphosphate diphosphatase: Adeh_2724.
* UDP-glucose <=> alpha,alpha'-Trehalose 6-phosphate. UDP-glucose + alpha-D-Glucose 6-phosphate <=> UDP + alpha,alpha'-Trehalose 6-phosphate (R02737, EC 2.4.1.15). Catalysed by trehalose 6-phosphate synthase: Adeh_1441; trehalose 6-phosphate synthase/phosphatase: Adeh_0450.
* alpha,alpha'-Trehalose 6-phosphate <=> alpha,alpha-Trehalose. alpha,alpha'-Trehalose 6-phosphate + H2O <=> alpha,alpha-Trehalose + Orthophosphate (R02778, EC 3.1.3.12). Catalysed by trehalose 6-phosphate phosphatase: Adeh_1092; trehalose 6-phosphate synthase/phosphatase: Adeh_0450.
* Cellulose <=> Cellodextrin. Cellulose + H2O <=> Cellulose + Cellodextrin (R11307, EC 3.2.1.4). Catalysed by endoglucanase: Adeh_2779.
* Cellodextrin <=> Cellobiose (R11308, EC 3.2.1.4). Catalysed by endoglucanase: Adeh_2779.
* O-Succinyl-L-homoserine <=> 2-Oxobutanoate. O-Succinyl-L-homoserine + H2O <=> 2-Oxobutanoate + Succinate + Ammonia (R00999, EC 2.5.1.48). Catalysed by cystathionine gamma-synthase: Adeh_2084, Adeh_3143.
* O-Succinyl-L-homoserine <=> L-Homocysteine. O-Succinyl-L-homoserine + Hydrogen sulfide <=> L-Homocysteine + Succinate (R01288, EC 2.5.1.48). Catalysed by cystathionine gamma-synthase: Adeh_2084, Adeh_3143.
* (Indol-3-yl)acetamide <=> Indole-3-acetate. (Indol-3-yl)acetamide + H2O <=> Indole-3-acetate + Ammonia (R03096, EC 3.5.1.4). Catalysed by amidase: Adeh_2922, Adeh_3433.
* 4-Hydroxybenzoyl-CoA <=> 4-Hydroxybenzoate. 4-Hydroxybenzoyl-CoA + H2O <=> 4-Hydroxybenzoate + CoA (R01301, EC 3.1.2.23). Catalysed by 4-hydroxybenzoyl-CoA thioesterase: Adeh_0740.
* L-Formylkynurenine <=> Formylanthranilate. L-Formylkynurenine + H2O <=> Formylanthranilate + L-Alanine (R03936, EC 3.7.1.3). Catalysed by kynureninase: Adeh_3164.
* Anthranilate <=> L-Kynurenine. L-Kynurenine + H2O <=> Anthranilate + L-Alanine (R00987, EC 3.7.1.3). Catalysed by kynureninase: Adeh_3164.
* Nicotinate D-ribonucleotide <=> Nicotinate. Nicotinate D-ribonucleotide + Diphosphate + ADP + Orthophosphate <=> Nicotinate + 5-Phospho-alpha-D-ribose 1-diphosphate + ATP + H2O + H+ (R01724, EC 6.3.4.21). Catalysed by nicotinate phosphoribosyltransferase: Adeh_3664.
* Nicotinate <=> Nicotinamide. Nicotinamide + H2O <=> Nicotinate + Ammonia (R01268, EC 3.5.1.19). Catalysed by nicotinamidase/pyrazinamidase: Adeh_1318.
* Nicotinate D-ribonucleotide <=> Deamino-NAD+. Deamino-NAD+ + H2O <=> AMP + Nicotinate D-ribonucleotide (R03004, EC 3.6.1.9). Catalysed by nucleoside triphosphate diphosphatase: Adeh_2724.
* Nicotinate D-ribonucleotide <=> Nicotinate D-ribonucleoside. Nicotinate D-ribonucleotide + H2O <=> Nicotinate D-ribonucleoside + Orthophosphate (R03346, EC 3.1.3.5). Catalysed by 5'/3'-nucleotidase: Adeh_0753; 5'-nucleotidase / UDP-sugar diphosphatase: Adeh_3107.
* Nicotinate D-ribonucleoside <=> Nicotinate. Nicotinate D-ribonucleoside + Orthophosphate <=> Nicotinate + alpha-D-Ribose 1-phosphate + H+ (R02295, EC 2.4.2.1). Catalysed by purine-nucleoside phosphorylase: Adeh_0618; purine-nucleoside phosphorylase: Adeh_2522.
* NAD+ <=> NADP+. ATP + NAD+ <=> ADP + NADP+ (R00104, EC 2.7.1.23). Catalysed by NAD+ kinase: Adeh_0731.
* NAD+ <=> NADP+. NADPH + NAD+ <=> NADP+ + NADH (R00112, EC 1.6.1.1). Catalysed by NAD(P) transhydrogenase: Adeh_3831.
* NAD+ <=> Nicotinamide. NAD+ + Histone N6-acetyl-L-lysine + H2O <=> Nicotinamide + Histone-L-lysine + O-Acetyl-ADP-ribose + H+ (R10633, EC 2.3.1.286). Catalysed by NAD-dependent protein deacetylase/lipoamidase: Adeh_4029.
* NAD+ <=> Nicotinamide. NAD+ + Protein N6-acetyl-L-lysine + H2O <=> Nicotinamide + Protein lysine + O-Acetyl-ADP-ribose + H+ (R10634, EC 2.3.1.286). Catalysed by NAD-dependent protein deacetylase/lipoamidase: Adeh_4029.
* NAD+ <=> NADP+. NADPH + NAD+ + H+ <=> NADP+ + NADH + H+ (R13176, EC 7.1.1.1). Catalysed by proton-translocating NAD(P)+ transhydrogenase subunit alpha: Adeh_3005, Adeh_3006; proton-translocating NAD(P)+ transhydrogenase subunit beta: Adeh_3007.
* dGDP <=> dGTP. dGTP + Pyruvate <=> dGDP + Phosphoenolpyruvate (R01858, EC 2.7.1.40). Catalysed by pyruvate kinase: Adeh_4234.
* dGDP <=> dGMP. ATP + dGMP <=> ADP + dGDP (R02090, EC 2.7.4.8). Catalysed by guanylate kinase: Adeh_2606.
* dCDP <=> dCMP. ATP + dCMP <=> ADP + dCDP (R01665, EC 2.7.4.25). Catalysed by CMP/dCMP kinase: Adeh_1515.
* L-Alanine <=> Pyruvate. L-Alanine + NAD+ + H2O <=> Pyruvate + Ammonia + NADH + H+ (R00396, EC 1.4.1.1). Catalysed by alanine dehydrogenase: Adeh_2109.
* L-Alanine <=> D-Alanine (R00401, EC 5.1.1.1). Catalysed by alanine racemase: Adeh_3427.
* Formate <=> CO2. Formate + NAD+ <=> H+ + CO2 + NADH (R00519, EC 1.17.1.9). Catalysed by formate dehydrogenase major subunit: Adeh_0824, Adeh_2088, Adeh_2089, Adeh_3754; formate dehydrogenase iron-sulfur subunit: Adeh_0823, Adeh_2007, Adeh_2087, Adeh_3755; formate dehydrogenase subunit gamma: Adeh_3756.
* 4-Guanidinobutanamide <=> 4-Guanidinobutanoate. 4-Guanidinobutanamide + H2O <=> 4-Guanidinobutanoate + Ammonia (R03180, EC 3.5.1.4). Catalysed by amidase: Adeh_2922, Adeh_3433.
* Indole <=> L-Tryptophan. L-Serine + Indole <=> L-Tryptophan + H2O (R00674, EC 4.2.1.20). Catalysed by tryptophan synthase alpha chain: Adeh_4058; tryptophan synthase beta chain: Adeh_4057; tryptophan synthase beta chain: Adeh_3748.
* Pyridoxal phosphate <=> Pyridoxamine phosphate. Pyridoxamine phosphate + H2O + Oxygen <=> Pyridoxal phosphate + Ammonia + Hydrogen peroxide (R00277, EC 1.4.3.5). Catalysed by pyridoxamine 5'-phosphate oxidase: Adeh_1455.
* O-Phospho-L-serine <=> L-Cysteine. O-Phospho-L-serine + Hydrogen sulfide <=> L-Cysteine + Orthophosphate (R07274, EC 2.5.1.47). Catalysed by cysteine synthase: Adeh_1280, Adeh_2316, Adeh_2668.
* Androsta-1,4-diene-3,17-dione <=> 9alpha-Hydroxyandrosta-1,4-diene-3,17-dione. Androsta-1,4-diene-3,17-dione + 2 Reduced ferredoxin + 2 H+ + Oxygen <=> 9alpha-Hydroxyandrosta-1,4-diene-3,17-dione + 2 Oxidized ferredoxin + H2O (R09860, EC 1.14.15.30). Catalysed by 3-ketosteroid 9alpha-monooxygenase subunit B: Adeh_0398.
* Thymine <=> Thymidine. Thymidine + Orthophosphate <=> Thymine + 2-Deoxy-D-ribose 1-phosphate (R01570, EC 2.4.2.4). Catalysed by thymidine phosphorylase: Adeh_0617.
* dTTP <=> dTMP. dTTP + H2O <=> dTMP + Diphosphate (R11323, EC 3.6.1.9, 3.6.1.-). Catalysed by nucleoside triphosphate diphosphatase: Adeh_2724; nucleoside triphosphate pyrophosphatase: Adeh_2502.
* Thymidine <=> dTMP. dTMP + H2O <=> Thymidine + Orthophosphate (R01569, EC 3.1.3.5). Catalysed by 5'/3'-nucleotidase: Adeh_0753; 5'-nucleotidase / UDP-sugar diphosphatase: Adeh_3107.
* 7,8-Diaminononanoate <=> 8-Amino-7-(carboxyamino)nonanoate. 7,8-Diaminononanoate + CO2 <=> 8-Amino-7-(carboxyamino)nonanoate (R12933, EC 6.3.3.3). Catalysed by dethiobiotin synthetase: Adeh_0070.
* 3-Hydroxypimeloyl-CoA <=> 3-Oxopimeloyl-CoA. 3-Hydroxypimeloyl-CoA + NAD+ <=> 3-Oxopimeloyl-CoA + NADH + H+ (R05305, EC 1.1.1.35). Catalysed by 3-hydroxyacyl-CoA dehydrogenase / enoyl-CoA hydratase / 3-hydroxybutyryl-CoA epimerase: Adeh_0408; 3-hydroxyacyl-CoA dehydrogenase: Adeh_0358.
* 3-Oxopimeloyl-CoA <=> Glutaryl-CoA. 3-Oxopimeloyl-CoA + CoA <=> Glutaryl-CoA + Acetyl-CoA (R05586, EC 2.3.1.16). Catalysed by acetyl-CoA acyltransferase: Adeh_0359, Adeh_0407.
* Biotin <=> Biotinyl-5'-AMP. ATP + Biotin <=> Diphosphate + Biotinyl-5'-AMP (R01074, EC 6.3.4.15). Catalysed by BirA family transcriptional regulator, biotin operon repressor / biotin---[acetyl-CoA-carboxylase] ligase: Adeh_2388.
* Biotinyl-5'-AMP <=> Holo-[carboxylase]. Biotinyl-5'-AMP + Apo-[carboxylase] <=> AMP + Holo-[carboxylase] (R05145, EC 6.3.4.15). Catalysed by BirA family transcriptional regulator, biotin operon repressor / biotin---[acetyl-CoA-carboxylase] ligase: Adeh_2388.
* HCO3- <=> CO2. HCO3- + H+ <=> CO2 + H2O (R10092, EC 4.2.1.1). Catalysed by carbonic anhydrase: Adeh_1125; carbonic anhydrase: Adeh_2353.
* ADP-glucose <=> alpha-Maltose 1-phosphate. ADP-glucose + D-Glucose 1-phosphate <=> ADP + alpha-Maltose 1-phosphate (R11530, EC 2.4.1.342). Catalysed by alpha-maltose-1-phosphate synthase: Adeh_4086.
* Starch <=> Dextrin. Starch <=> Dextrin + Maltose (R02112, EC 3.2.1.1, 3.2.1.133). Catalysed by alpha-amylase: Adeh_0520, Adeh_4127; cyclomaltodextrinase / maltogenic alpha-amylase / neopullulanase: Adeh_2906; maltose alpha-D-glucosyltransferase / alpha-amylase: Adeh_3002.
* Cyclomaltodextrin <=> Maltodextrin. Cyclomaltodextrin + H2O <=> Maltodextrin (R03122, EC 3.2.1.54). Catalysed by cyclomaltodextrinase / maltogenic alpha-amylase / neopullulanase: Adeh_2906.
* Maltodextrin <=> Maltose. Maltodextrin + H2O <=> Maltose (R11262, EC 3.2.1.1, 3.2.1.133). Catalysed by alpha-amylase: Adeh_0520, Adeh_4127; cyclomaltodextrinase / maltogenic alpha-amylase / neopullulanase: Adeh_2906; maltose alpha-D-glucosyltransferase / alpha-amylase: Adeh_3002.
* Maltose <=> alpha,alpha-Trehalose (R01557, EC 5.4.99.16). Catalysed by maltose alpha-D-glucosyltransferase / alpha-amylase: Adeh_3002.
* Maltose <=> D-Glucose. Amylose + n D-Glucose <=> n Maltose (R05196, EC 2.4.1.25). Catalysed by 4-alpha-glucanotransferase: Adeh_0294, Adeh_3001.

The pathway described above: Metabolic pathways - Anaeromyxobacter dehalogenans 2CP-C
KEGG pathway ade01100
